One subsystem of Path2Models BMID000000141042, a genome-scale metabolic model of Pseudomonas fluorescens F113: 26 reactions and 46 genes.
The model assigns no subsystems; reactions are grouped by the KEGG pathway of their KEGG reaction, so a group may be only a fragment of its pathway. Arrows are two-way because the pipeline did not curate directions.

1. oxalosuccinate carboxy-lyase (2-oxoglutarate-forming), EC 1.1.1.41, 1.1.1.42, 4.1.1.-
   H(+) + oxalatosuccinate(3-) ⇌ CO(2) + 2-oxoglutarate  (intracellular)
   Genes: PSF113_2168 or PSF113_2169 or MetaCyc_GJXA_2188_MONOMER

2. R00621, EC 1.2.4.2
   2 H(+) + 2-oxoglutarate + Thiamine diphosphate ⇌ CO(2) + 3-Carboxy-1-hydroxypropyl-ThPP  (intracellular)
   Genes: PSF113_4240 or PSF113_2343 or PSF113_4238 or PSF113_4239 or PSF113_5877

3. R03316, EC 1.2.4.2
   [Dihydrolipoyllysine-residue succinyltransferase] S-succinyldihydrolipoyllysine + Thiamine diphosphate ⇌ 3-Carboxy-1-hydroxypropyl-ThPP + Enzyme N6-(lipoyl)lysine  (intracellular)
   Genes: PSF113_4240 or PSF113_2343 or PSF113_4238 or PSF113_4239 or PSF113_5877

4. R03270, EC 1.2.4.1
   H(+) + [Dihydrolipoyllysine-residue acetyltransferase] S-acetyldihydrolipoyllysine + Thiamine diphosphate ⇌ 2-Hydroxyethyl-ThPP + Enzyme N6-(lipoyl)lysine  (intracellular)
   Genes: PSF113_0502 or PSF113_3502 or PSF113_3714 or PSF113_3715 or PSF113_0501 or PSF113_2343 or PSF113_3716 or PSF113_4238 or PSF113_5877

5. pyruvate:thiamin diphosphate acetaldehydetransferase (decarboxylating), EC 1.2.4.1, 2.2.1.6, 4.1.1.1
   H(+) + H(+) + pyruvate + Thiamine diphosphate ⇌ CO(2) + 2-Hydroxyethyl-ThPP  (intracellular)
   Genes: PSF113_0502 or PSF113_3502 or PSF113_3714 or PSF113_3715 or PSF113_2486 or PSF113_4672 or PSF113_4971 or PSF113_4972 or PSF113_0501 or PSF113_2343 or PSF113_3716 or PSF113_4238 or PSF113_5877 or MetaCyc_GJXA_514_MONOMER or MetaCyc_GJXA_3523_MONOMER

6. ATP:oxaloacetate carboxy-lyase (transphosphorylating;phosphoenolpyruvate-forming), EC 4.1.1.49
   CO(2) + ADP + phosphoenolpyruvate ⇌ ATP + oxaloacetate  (intracellular)
   Genes: PSF113_0288 or PSF113_1101 or MetaCyc_GJXA_1117_MONOMER

7. acetyl-CoA:oxaloacetate C-acetyltransferase (thioester-hydrolysing), EC 2.3.3.1, 2.3.3.3, 4.1.3.7
   H2O + acetyl-CoA(4-) + oxaloacetate ⇌ H(+) + CoA + citrate  (intracellular)
   Genes: PSF113_3583 or PSF113_4245 or MetaCyc_GJXA_4273_MONOMER

8. citrate hydro-lyase (cis-aconitate-forming), EC 4.2.1.3, 4.2.1.4
   H2O + cis-aconitate(3-) ⇌ citrate  (intracellular)
   Genes: PSF113_2425 or PSF113_3999 or PSF113_4054 or MetaCyc_GJXA_2445_MONOMER or MetaCyc_GJXA_4022_MONOMER

9. acetyl-CoA:oxaloacetate C-acetyltransferase [(pro-S)-carboxymethyl-forming, ADP-phosphorylating], EC 2.3.3.8, 4.1.3.6
   CoA + citrate + ATP ⇌ acetyl-CoA(4-) + oxaloacetate + ADP + phosphate  (intracellular)
   Genes: PSF113_3583 or PSF113_4245

10. acetyl-CoA:enzyme N6-(dihydrolipoyl)lysine S-acetyltransferase, EC 2.3.1.12
   dihydrolipoylprotein + acetyl-CoA(4-) ⇌ CoA + [Dihydrolipoyllysine-residue acetyltransferase] S-acetyldihydrolipoyllysine  (intracellular)
   Genes: PSF113_0501 or PSF113_3716 or PSF113_0502 or PSF113_2343 or PSF113_3502 or PSF113_3714 or PSF113_3715 or PSF113_4238 or PSF113_5877

11. pyruvate:ferredoxin 2-oxidoreductase (CoA-acetylating), EC 1.2.7.-, 1.2.7.1
   H(+) + CO(2) + reduced ferredoxin + acetyl-CoA(4-) ⇌ CoA + oxidized ferredoxin + pyruvate  (intracellular)
   Genes: PSF113_0501 or PSF113_0502 or PSF113_2343 or PSF113_3502 or PSF113_3714 or PSF113_3715 or PSF113_3716 or PSF113_4238 or PSF113_5877

12. 2-oxoglutarate:ferredoxin oxidoreductase (decarboxylating), EC 1.2.7.3
   2 H(+) + CO(2) + 2 reduced ferredoxin + succinyl-CoA(5-) ⇌ CoA + 2 oxidized ferredoxin + 2-oxoglutarate  (intracellular)
   Genes: PSF113_2343 or PSF113_4238 or PSF113_4239 or PSF113_4240 or PSF113_5877

13. Isocitrate:NAD+ oxidoreductase (decarboxylating), EC 1.1.1.286, 1.1.1.41
   NAD(+) + isocitrate(3-) ⇌ NADH(2-) + CO(2) + 2-oxoglutarate  (intracellular)
   Genes: PSF113_2168 or PSF113_2169

14. GTP:oxaloacetate carboxy-lyase (adding GTP;phosphoenolpyruvate-forming), EC 4.1.1.32
   H(+) + oxaloacetate + GTP ⇌ CO(2) + GDP(2-) + phosphoenolpyruvate  (intracellular)
   Genes: PSF113_0288 or PSF113_1101 or MetaCyc_GJXA_1117_MONOMER

15. ITP:oxaloacetate carboxy-lyase (adding ITP; phosphoenolpyruvate-forming), EC 4.1.1.32, 4.1.1.49
   H(+) + CO(2) + phosphoenolpyruvate + IDP ⇌ ITP(3-) + oxaloacetate  (intracellular)
   Genes: PSF113_0288 or PSF113_1101

16. Succinate:CoA ligase (IDP-forming), EC 6.2.1.4
   H(+) + phosphate + IDP + succinyl-CoA(5-) ⇌ CoA + succinate(2-) + ITP(3-)  (intracellular)
   Genes: PSF113_4236 or PSF113_4237

17. Succinate:CoA ligase (ADP-forming), EC 6.2.1.4, 6.2.1.5
   ADP + phosphate + succinyl-CoA(5-) ⇌ CoA + succinate(2-) + ATP  (intracellular)
   Genes: PSF113_4236 or PSF113_4237

18. Succinate:CoA ligase (GDP-forming), EC 6.2.1.4
   H(+) + CoA + succinate(2-) + GTP ⇌ GDP(2-) + phosphate + succinyl-CoA(5-)  (intracellular)
   Genes: PSF113_4236 or PSF113_4237

19. succinyl-CoA:enzyme N6-(dihydrolipoyl)lysine S-succinyltransferase, EC 2.3.1.61
   dihydrolipoylprotein + succinyl-CoA(5-) ⇌ CoA + [Dihydrolipoyllysine-residue succinyltransferase] S-succinyldihydrolipoyllysine  (intracellular)
   Genes: PSF113_4239 or PSF113_2343 or PSF113_4238 or PSF113_4240 or PSF113_5877

20. Succinate:ubiquinone oxidoreductase, EC 1.3.5.1
   succinate(2-) + Ubiquinone ⇌ Ubiquinol + fumarate(2-)  (intracellular)
   Genes: PSF113_4241 or PSF113_4242 or PSF113_4243 or PSF113_4244

21. (S)-malate hydro-lyase (fumarate-forming), EC 4.2.1.2
   H2O + fumarate(2-) ⇌ (S)-malate  (intracellular)
   Genes: PSF113_0934 or PSF113_1622 or PSF113_4658 or MetaCyc_GJXA_949_MONOMER

22. (S)-malate:NAD+ oxidoreductase, EC 1.1.1.299, 1.1.1.37, 1.1.1.38
   H(+) + NADH(2-) + oxaloacetate ⇌ NAD(+) + (S)-malate  (intracellular)

23. enzyme N6-(dihydrolipoyl)lysine:NAD+ oxidoreductase, EC 1.8.1.4
   H(+) + NADH(2-) + Enzyme N6-(lipoyl)lysine ⇌ dihydrolipoylprotein + NAD(+)  (intracellular)
   Genes: PSF113_2343 or PSF113_4238 or PSF113_5877 or PSF113_4239 or PSF113_4240 or PSF113_2344 or PSF113_2345 or PSF113_2346 or PSF113_0501 or PSF113_0502 or PSF113_3502 or PSF113_3714 or PSF113_3715 or PSF113_3716

24. Pyruvate:carbon-dioxide ligase (ADP-forming), EC 6.4.1.1
   pyruvate + ATP + bicarbonate ⇌ H(+) + oxaloacetate + ADP + phosphate  (intracellular)
   Genes: PSF113_5849 or PSF113_5850

25. Isocitrate:NADP+ oxidoreductase, EC 1.1.1.42
   H(+) + oxalatosuccinate(3-) + NADPH ⇌ NADP(+) + isocitrate(3-)  (intracellular)
   Genes: PSF113_2168 or PSF113_2169

26. isocitrate hydro-lyase (cis-aconitate-forming), EC 4.2.1.3
   H2O + cis-aconitate(3-) ⇌ isocitrate(3-)  (intracellular)
   Genes: PSF113_2425 or PSF113_3999 or PSF113_4054

Subsystem: Citrate cycle (TCA cycle)